reference_database_800 (csiro/PLUM): Transport, Mitochondrial
Organism: Pseudomonas aeruginosa PAO1
6 reactions.
The model file names no subsystems; reactions are grouped by the subsystem or pathway that their identifiers have in BiGG, VMH, KEGG or MetaCyc, so a group may be only a fragment of its pathway.

- L-Arginine [cytosol] + H+ [mitochondrion] → L-Arginine [mitochondrion] + H+ [cytosol]. Arginine mitochondrial transport via ornithine carrier, no gene assigned.
- 3 Methylbutanal C5H10O [cytosol] → 3 Methylbutanal C5H10O [mitochondrion]. 3 methylbutanal transport  mitochondrial, no gene assigned.
- Cis,cis,cis-10,13,16-docosatrienoyl-CoA + L-Carnitine → 10Z,13Z,16Z-Docosatrienoylcarnitine + CoA in the mitochondrion. Carnitine O-Acetyltransferase, no gene assigned.
- Propanoyl-CoA [cytosol] → Propanoyl-CoA [mitochondrion]. Propanoyl-CoA transport, mitochondria, no gene assigned.
- 2-Oxoglutarate [mitochondrion] + Oxaloglutarate C7H5O7 [cytosol] → Oxaloglutarate C7H5O7 [mitochondrion] + 2-Oxoglutarate [cytosol]. 2 oxodicarboylate transporter  mitochondrial, no gene assigned.
- DCDP C9H12N3O10P2 [cytosol] + DGDP C10H12N5O10P2 [mitochondrion] → DCDP C9H12N3O10P2 [mitochondrion] + DGDP C10H12N5O10P2 [cytosol]. DCDP transport via dGDP antiport, no gene assigned.